Pyruvate Metabolism in Escherichia coli
Subsystem of Escherichia coli (SysBioChalmers/MESBcourse), a genome-scale metabolic model of Escherichia coli. It holds 11 reactions and 32 genes.

1. acetate kinase, EC 2.7.2.1, 2.7.2.15
   Acetate + ATP ⇌ Acetyl phosphate + ADP  (cytoplasm)
   Genes: ECD_02982 or ECD_02221 or ECD_01820

2. phosphotransacetylase, EC 2.3.1.8
   Acetyl-CoA + Phosphate ⇌ Acetyl phosphate + CoA  (cytoplasm)
   Genes: ECD_02222 or ECD_02349

3. acetyl-CoA synthetase, EC 6.2.1.1
   Acetate + ATP + CoA → Acetyl-CoA + AMP + Diphosphate  (cytoplasm)
   Genes: ECD_03941

4. acetaldehyde dehydrogenase (acetylating), EC 1.2.1.10
   Acetaldehyde + CoA + NAD+ ⇌ Acetyl-CoA + H+ + NADH  (cytoplasm)
   Genes: ECD_00305 or ECD_01215

5. pyruvate synthase
   CoA + 2 flavodoxin semi oxidized + Pyruvate ⇌ Acetyl-CoA + CO2 + 2 Flavodoxin reduced + H+  (cytoplasm)
   Genes: (ECD_00641 and ECD_01349) or (ECD_02727 and ECD_01349)

6. alcohol dehydrogenase (ethanol), EC 1.1.1.1, 1.1.1.71
   Ethanol + NAD+ ⇌ Acetaldehyde + H+ + NADH  (cytoplasm)
   Genes: ECD_01436 or ECD_01215 or ECD_00310

7. D-lactate dehydrogenase, EC 1.1.1.28
   D-Lactate + NAD+ ⇌ H+ + NADH + Pyruvate  (cytoplasm)
   Genes: ECD_02063 or ECD_01352

8. pyruvate formate lyase, EC 2.3.1.54
   CoA + Pyruvate → Acetyl-CoA + Formate  (cytoplasm)
   Genes: (ECD_00906 and ECD_00907) or (ECD_00906 and ECD_02981) or (ECD_03836 and ECD_03837) or (ECD_00906 and ECD_00907 and ECD_02473)

9. Formate-hydrogen lyase
   Formate + H+ → CO2 + H2  (cytoplasm)
   Genes: ECD_03951 and ECD_02569 and ECD_02570 and ECD_02571 and ECD_02572 and ECD_02573 and ECD_02574 Closed in the default model.

10. Pyruvate flavodoxin oxidoreductase, EC 1.2.7.-, 1.2.7.1
   CoA + flavodoxin-oxidized + H+ + Pyruvate → Acetyl-CoA + CO2 + flavodoxin-reduced  (cytoplasm)
   Genes: (ECBD_2977 and ECBD_2246) or (ECBD_0842 and ECBD_2246)

11. oxaloacetate decarboxylase, EC 1.1.1.38, 1.1.1.40, 4.1.1.3
   H+ + Oxaloacetate → CO2 + Pyruvate  (cytoplasm)
   Genes: ECD_01821

Genes: ECD_00305, ECD_01215, ECD_02982, ECD_02221, ECD_01820, ECD_03941, ECD_01436, ECD_00310, ECD_03951, ECD_02569, ECD_02570, ECD_02571, ECD_02572, ECD_02573, ECD_02574, ECD_02063, ECD_01352, ECD_01821, ECD_00906, ECD_00907, ECD_02981, ECD_03836, ECD_03837, ECD_02473, ECBD_2977, ECBD_2246, ECBD_0842, ECD_00641, ECD_01349, ECD_02727, ECD_02222, ECD_02349